TCA cycle in Acinetobacter baumannii strain 1400867.3
Subsystem of iCN718 strain model 1400867.3, a genome-scale metabolic model of Acinetobacter baumannii strain 1400867.3. It holds 11 reactions and 17 genes.

1. Citrate synthase (CS), EC 2.3.3.1, 2.3.3.16, 2.3.3.3
   Acetyl-CoA + H2O + Oxaloacetate -> Citrate + CoA + H+  (cytosol)
   Genes: ABAYE0773

2. Aconitate hydratase (ACONT), EC 4.2.1.3
   Citrate <-> Isocitrate  (cytosol)
   Genes: ABAYE1432 or ABAYE3228 or ABAYE3791

3. Isocitrate dehydrogenase (NADP) (ICDHyr), EC 1.1.1.42
   Isocitrate + NADP+ -> 2-Oxoglutarate + CO2 + NADPH  (cytosol)
   Genes: ABAYE0980 or ABAYE0982

4. Oxoglutarate dehydrogenase (lipoamide) (AKGDa), EC 1.2.4.2
   2-Oxoglutarate + H+ + Lipoamide C8H15NOS2 -> CO2 + S Succinyldihydrolipoamide C12H20NO4S2  (cytosol)
   Genes: ABAYE0780

5. Oxoglutarate dehydrogenase (dihydrolipoamide S-succinyltransferase) (AKGDb), EC 2.3.1.61
   CoA + S Succinyldihydrolipoamide C12H20NO4S2 -> Dihydrolipoamide C8H17NOS2 + Succinyl-CoA  (cytosol)
   Genes: ABAYE0781

6. Succinyl-CoA synthetase (ADP-forming) (SUCOAS), EC 6.2.1.5
   ATP C10H12N5O13P3 + CoA + Succinate <-> ADP C10H12N5O10P2 + Phosphate + Succinyl-CoA  (cytosol)
   Genes: ABAYE0783 and ABAYE0784

7. Succinate dehydrogenase (SUCD1), EC 1.3.5.1
   FAD + Succinate -> FADH2 + Fumarate  (cytosol)
   Genes: ABAYE0774 and ABAYE0775 and ABAYE0776 and sdhB

8. Fumarate reductase (FRD2)
   Fumarate + Menaquinol 8 -> Menaquinone 8 + Succinate  (cytosol)
   Genes: ABAYE0774 and ABAYE0775 and ABAYE0776 and sdhB

9. Fumarate reductase (FRD3), EC 1.3.99.1
   2-Demethylmenaquinol 8 + Fumarate -> 2-Demethylmenaquinone 8 + Succinate  (cytosol)
   Genes: ABAYE0774 and ABAYE0775 and ABAYE0776 and sdhB

10. Fumarase (FUM), EC 4.2.1.2
   Fumarate + H2O <-> L-Malate  (cytosol)
   Genes: ABAYE1563 or ABAYE3284

11. Malate dehydrogenase (MDH), EC 1.1.1.299, 1.1.1.37
   L-Malate + NAD+ <-> H+ + NADH + Oxaloacetate  (cytosol)
   Genes: ABAYE0465